AGORA2 Streptococcus mutans U2A: Glycine, serine, alanine, and threonine metabolism
Organism: Streptococcus mutans U2A
14 reactions and 15 genes.

1. aspartate kinase, irreversible
   L-aspartate + ATP -> 4-Phospho-L-aspartate + ADP  (cytosol)
   Genes: 857116.3.200.peg

2. aspartate-semialdehyde dehydrogenase, EC 1.2.1.11
   L-Aspartate 4-semialdehyde + NADP+ + phosphate <-> 4-Phospho-L-aspartate + H+ + NADPH  (cytosol)
   Genes: 857116.3.1385_2.peg

3. choline dehydrogenase, EC 1.1.1.-, 1.1.1.1
   Choline + NAD+ -> betaine aldehyde + H+ + NADH  (cytosol)
   Genes: SMU86_RS03940 or SMU86_RS01770

4. glycine cleavage complex, EC 2.1.2.10
   S-Aminomethyldihydrolipoylprotein + 5,6,7,8-Tetrahydrofolate -> Dihydrolipolprotein + 5,10-Methylenetetrahydrofolate + Ammonium  (cytosol)
   Genes: WP_002299571.1 or SMU86_RS04505

5. glycine-cleavage complex, EC 1.8.1.4
   Dihydrolipolprotein + NAD+ -> H+ + Lipoylprotein + NADH  (cytosol)
   Genes: WP_002351942.1

6. Glycine Hydroxymethyltransferase, Reversible, EC 2.1.2.1
   L-serine + 5,6,7,8-Tetrahydrofolate <-> Glycine + H2O + 5,10-Methylenetetrahydrofolate  (cytosol)
   Genes: 857116.3.84.peg

7. homoserine dehydrogenase (NADH), EC 1.1.1.3
   L-homoserine + NAD+ <-> L-Aspartate 4-semialdehyde + H+ + NADH  (cytosol)
   Genes: 857116.3.1615.peg

8. homoserine dehydrogenase (NADPH), EC 1.1.1.3
   L-homoserine + NADP+ <-> L-Aspartate 4-semialdehyde + H+ + NADPH  (cytosol)
   Genes: 857116.3.1615.peg

9. homoserine kinase, EC 2.7.1.39
   ATP + L-homoserine -> ADP + H+ + O-phosphonato-L-homoserine(2-)  (cytosol)
   Genes: 857116.3.1614_6.peg

10. Threonine Synthase, EC 4.2.3.1
   H2O + O-phosphonato-L-homoserine(2-) -> phosphate + L-threonine  (cytosol)
   Genes: 857116.3.580.peg

11. L-Threonine Deaminase, EC 4.3.1.19
   L-threonine -> 2-Oxobutanoate + Ammonium  (cytosol)
   Genes: 857116.3.1295_3.peg

12. 3-Phospho-D-glycerateNAD+ 2-oxidoreductase, EC 1.1.1.95
   3-Phospho-D-glycerate + NAD+ <-> 3-phosphonatooxypyruvate(3-) + H+ + NADH  (cytosol)
   Genes: 857116.3.1411.peg

13. Phosphoserine Transaminase, EC 2.6.1.52
   3-phosphonatooxypyruvate(3-) + L-glutamate -> 2-Oxoglutarate + O-Phospho-L-serine  (cytosol)
   Genes: 857116.3.1408_2.peg

14. Phosphoserine Phosphatase (L-Serine), EC 3.1.3.3
   H2O + O-Phospho-L-serine -> phosphate + L-serine  (cytosol)
   Genes: 857116.3.1931_4.peg

Genes: 857116.3.1385_2.peg, 857116.3.200.peg, SMU86_RS03940, SMU86_RS01770, WP_002299571.1, SMU86_RS04505, WP_002351942.1, 857116.3.84.peg, 857116.3.1615.peg, 857116.3.1614_6.peg, 857116.3.1411.peg, 857116.3.1408_2.peg, 857116.3.1931_4.peg, 857116.3.1295_3.peg, 857116.3.580.peg